Lactobacillus plantarum strain Nizo2802 (Tjmoutinho/Lactobacillus): genome-scale metabolic model of Lactiplantibacillus plantarum
File 1590.214.xml in the GitHub repository Tjmoutinho/Lactobacillus.

The model has 1104 reactions, 1150 metabolites and 671 genes. Metabolites by compartment: cytosol 1053, extracellular 97.
The model file names no subsystems; reactions are grouped by the subsystem or pathway that their identifiers have in BiGG, VMH, KEGG or MetaCyc, so a group may be only a fragment of its pathway.

Subsystems (reactions, genes):
- Reactions with no subsystem: 279, 255
- Transport: 107, 113
- Exchange and demand reactions: 98, 0
- Purine metabolism: 49, 44
- Pyrimidine metabolism: 43, 44
- Glycolysis / Gluconeogenesis: 22, 43
- Arginine and proline metabolism: 21, 17
- Glycine, serine and threonine metabolism: 21, 28
- Cysteine and methionine metabolism: 18, 18
- Fatty acid biosynthesis: 18, 5
- Phenylalanine, tyrosine and tryptophan biosynthesis: 16, 15
- Porphyrin and chlorophyll metabolism: 16, 3
- Alanine, aspartate and glutamate metabolism: 15, 22
- Galactose metabolism: 15, 22
- Histidine metabolism: 15, 16
- Amino sugar and nucleotide sugar metabolism: 14, 17
- Pentose phosphate pathway: 13, 19
- Pantothenate and CoA biosynthesis: 11, 8
- One carbon pool by folate: 11, 7
- Folate biosynthesis: 10, 8
- Pentose and glucuronate interconversions: 10, 13
- Nicotinate and nicotinamide metabolism: 10, 14
- Glycerophospholipid metabolism: 10, 12
- Terpenoid backbone biosynthesis: 9, 11
- Pyruvate metabolism: 9, 19
- Starch and sucrose metabolism: 8, 16
- Propanoate metabolism: 8, 13
- Riboflavin metabolism: 8, 6
- Thiamine metabolism: 8, 7
- Peptidoglycan biosynthesis: 7, 5
- Lysine biosynthesis: 7, 4
- Vitamin B6 metabolism: 7, 4
- Fructose and mannose metabolism: 7, 8
- Glyoxylate and dicarboxylate metabolism: 7, 7
- Naphthalene degradation: 7, 6
- Ubiquinone and other terpenoid-quinone biosynthesis: 7, 8
- Primary bile acid biosynthesis: 6, 4
- Anthocyanin biosynthesis: 6, 1
- Glutathione metabolism: 5, 6
- Sphingolipid metabolism: 4, 4
- beta-Alanine metabolism: 4, 4
- Streptomycin biosynthesis: 4, 5
- Atrazine degradation: 4, 3
- Steroid biosynthesis: 4, 1
- Retinol metabolism: 4, 6
- Carbon fixation in photosynthetic organisms: 4, 6
- Glycerolipid metabolism: 4, 9
- Methane metabolism: 3, 5
- Phenylalanine metabolism: 3, 4
- Phosphonate and phosphinate metabolism: 3, 3
- Taurine and hypotaurine metabolism: 3, 5
- Geraniol degradation: 3, 1
- Lysine degradation: 3, 2
- Aminobenzoate degradation: 3, 2
- Valine, leucine and isoleucine degradation: 3, 1
- superpathway of chorismate metabolism: 3, 2
- Drug metabolism - cytochrome P450: 3, 5
- Tryptophan metabolism: 3, 2
- D-Glutamine and D-glutamate metabolism: 3, 3
- Limonene and pinene degradation: 2, 1
- Ascorbate and aldarate metabolism: 2, 2
- Inositol phosphate metabolism: 2, 1
- Arachidonic acid metabolism: 2, 1
- Ether lipid metabolism: 2, 1
- Polycyclic aromatic hydrocarbon degradation: 2, 1
- Chloroalkane and chloroalkene degradation: 2, 5
- Fatty Acid Degradation: 2, 5
- D-Alanine metabolism: 2, 2
- Carotenoid biosynthesis: 2, 2
- Glycosphingolipid biosynthesis - ganglio series: 2, 3
- Benzoate degradation: 2, 2
- Zeatin biosynthesis: 2, 1
- Drug metabolism - other enzymes: 2, 2
- Tyrosine metabolism: 2, 10
- Biosynthesis of siderophore group nonribosomal peptides: 1, 1
- S-adenosyl-L-methionine cycle I: 1, 1
- superpathway of purines degradation in plants: 1, 1
- homospermidine biosynthesis: 1, 1
- (aminomethyl)phosphonate degradation: 1, 1
- Tropane, piperidine and pyridine alkaloid biosynthesis: 1, 1
- 2-deoxy-D-glucose 6-phosphate degradation: 1, 1
- pyruvate fermentation to opines: 1, 1
- L-proline biosynthesis II (from arginine): 1, 4
- poly(ribitol phosphate) wall teichoic acid biosynthesis I (B. subtilis): 1, 1
- fructan biosynthesis: 1, 3
- glycerol degradation I: 1, 5
- citrate lyase activation: 1, 1
- Clavulanic acid biosynthesis: 1, 2
- Synthesis and degradation of ketone bodies: 1, 1
- Lipoic acid metabolism: 1, 2
- succinoglycan biosynthesis: 1, 2
- Flavone and flavonol biosynthesis: 1, 2
- Butanoate metabolism: 1, 2
- rubber biosynthesis: 1, 1
- Nitrogen metabolism: 1, 1
- sophoraflavanone G biosynthesis: 1, 1
- galactitol degradation: 1, 1
- glycerol degradation V: 1, 4
- heterolactic fermentation: 1, 2
- ATP biosynthesis: 1, 4
- Caprolactam degradation: 1, 1
- Citrate cycle (TCA cycle): 1, 1
- Lipopolysaccharide biosynthesis: 1, 1
- superpathway of methylglyoxal degradation: 1, 3
- aerobic respiration I (cytochrome c): 1, 1
- dibenzothiophene desulfurization: 1, 4
- lactose degradation II: 1, 2
- Cyanoamino acid metabolism: 1, 1
- ophiobolin F biosynthesis: 1, 3
- Metabolism of xenobiotics by cytochrome P450: 1, 5
- L-methionine salvage from L-homocysteine: 1, 1
- L-lysine biosynthesis V: 1, 1
- Sesquiterpenoid and triterpenoid biosynthesis: 1, 1
- Styrene degradation: 1, 1
- C5-Branched dibasic acid metabolism: 1, 1
- sedoheptulose bisphosphate bypass: 1, 3
- pentose phosphate pathway (oxidative branch) I: 1, 1
- superpathway of pentose and pentitol degradation: 1, 1
- enterobacterial common antigen biosynthesis: 1, 0
- L-leucine degradation I: 1, 0
- L-isoleucine degradation I: 1, 0
- superpathway of ergosterol biosynthesis I: 1, 0

Biomass reaction GramPositiveBiomass auto biomass: 41.2914 ATP + 0.00793966 NAD + 0.00793966 NADP + 0.00793966 CoA + 0.00793966 FAD + 0.00793966 Pyridoxal phosphate + 0.00793966 S-Adenosyl-L-methionine + 0.261005 L-Glutamate + 0.00793966 Heme + 0.00793966 Mn2+ + 0.409331 Glycine + 0.00793966 Zn2+ + 0.267561 L-Alanine + 0.0424026 GTP + 0.323695 L-Lysine + 0.148326 L-Aspartate + 0.00793966 GSH + 0.00793966 Sulfate + 0.193398 L-Arginine + 0.0261242 CTP + 0.261005 L-Glutamine + 0.216753 L-Serine + 0.00793966 TPP + 0.00793966 Cu2+ + 0.113498 L-Methionine + 0.0282247 UTP + 0.00793966 Ca2+ + 0.0544956 L-Tryptophan + 0.176189 L-Phenylalanine + 41.257 H+ + 0.11104 L-Tyrosine + 0.056954 L-Cysteine + 0.00793966 Tetrahydrofolate + 0.00793966 Cl- + 0.34746 L-Leucine + 0.014929 dATP + 0.00793966 Putrescine + 0.0819482 L-Histidine + 0.161028 L-Proline + 0.148326 L-Asparagine + 0.00793966 Co2+ + 0.307716 L-Valine + 0.186842 L-Threonine + 0.00793966 Calomide + 0.00793966 10-Formyltetrahydrofolate + 0.00793966 K+ + 0.00793966 Riboflavin + 0.0119459 dGTP + 0.00793966 Mg + 0.00793966 Spermidine + 0.270429 L-Isoleucine + 0.00793966 5-Methyltetrahydrofolate + 0.0119459 dCTP + 0.014929 TTP + 0.00793966 Siroheme + 0.00180606 Bactoprenyl diphosphate + 0.00793966 Fe2+ + 0.00793966 fe3 + 0.00180606 tcam + 0.00793966 ACP + 0.00793966 2-Demethylmenaquinone 8 + 0.00793966 Menaquinone 8 + 0.00858713 phosphatidylethanolamine dioctadecanoyl + 0.00858713 Phosphatidylglycerol dioctadecanoyl + 0.00793966 Ubiquinone-8 + 0.00180606 Peptidoglycan polymer (n subunits) + 0.00180606 glycerol teichoic acid (n=45), linked, unsubstituted + 0.00180606 glycerol teichoic acid (n=45), linked, D-ala substituted + 0.00180606 glycerol teichoic acid (n=45), linked, glucose substituted + 0.00858713 Diisoheptadecanoylphosphatidylethanolamine + 0.00858713 Dianteisoheptadecanoylphosphatidylethanolamine + 0.00858713 Diisoheptadecanoylphosphatidylglycerol + 0.00858713 Dianteisoheptadecanoylphosphatidylglycerol + 0.00180606 Stearoyllipoteichoic acid (n=24), linked, unsubstituted + 0.00180606 Isoheptadecanoyllipoteichoic acid (n=24), linked, unsubstituted + 0.00180606 Anteisoheptadecanoyllipoteichoic acid (n=24), linked, unsubstituted + 0.00180606 Stearoyllipoteichoic acid (n=24), linked, glucose substituted + 0.00180606 Isoheptadecanoyllipoteichoic acid (n=24), linked, glucose substituted + 0.00180606 Anteisoheptadecanoyllipoteichoic acid (n=24), linked, glucose substituted + 0.00180606 Stearoyllipoteichoic acid (n=24), linked, N-acetyl-D-glucosamine + 0.00180606 Isoheptadecanoyllipoteichoic acid (n=24), linked, N-acetyl-D-glucosamine + 0.00180606 Anteisoheptadecanoyllipoteichoic acid (n=24), linked, N-acetyl-D-glucosamine + 0.00180606 Stearoyllipoteichoic acid (n=24), linked, D-alanine substituted + 0.00180606 Isoheptadecanoyllipoteichoic acid (n=24), linked, D-alanine substituted + 0.00180606 Anteisoheptadecanoyllipoteichoic acid (n=24), linked, D-alanine substituted + 0.00858713 Stearoylcardiolipin (B. subtilis) + 0.00858713 Isoheptadecanoylcardiolipin (B. subtilis) + 0.00858713 Anteisoheptadecanoylcardiolipin (B. subtilis) + Protein biosynthesis + DNA replication + RNA transcription => 45.354 H2O + 41.257 ADP + 41.2491 Phosphate + 0.184896 PPi + 0.00793966 Dimethylbenzimidazole + 0.00793966 Cobinamide + Biomass + 0.00793966 apo-ACP + 0.00722423 Peptidoglycan polymer (n-1 subunits)